AGORA2 Salmonella enterica subsp enterica serovar Newport str CVM 35199: Nucleotide salvage pathway
Organism: Salmonella enterica subsp enterica serovar Newport str CVM 35199
4 reactions and 6 genes.

- Adenine + 5-Phospho-alpha-D-ribose 1-diphosphate -> AMP + Diphosphate in the cytosol. Adenine Phosphoribosyltransferase (EC 2.4.2.7, 2.4.2.8), encoded by SEEN199_RS35935 or WP_000127350.1.
- Guanine + 5-Phospho-alpha-D-ribose 1-diphosphate -> GMP + Diphosphate in the cytosol. Guanine Phosphoribosyltransferase (EC 2.4.2.22, 2.4.2.7, 2.4.2.8), encoded by SEEN199_RS44770 or SEEN199_RS36735.
- Hypoxanthine + 5-Phospho-alpha-D-ribose 1-diphosphate -> IMP + Diphosphate in the cytosol. Hypoxanthine Phosphoribosyltransferase (Hypoxanthine) (EC 2.4.2.8), encoded by SEEN199_RS44770.
- 5-Phospho-alpha-D-ribose 1-diphosphate + uracil -> Diphosphate + UMP in the cytosol. uracil phosphoribosyltransferase (EC 2.4.2.9), encoded by (WP_000706208.1 or SEEN199_RS30120) and unknown gene.